1496.3136.PATRIC.KEGGprot.bhi (csbl/cdifficile_diet_interactions): Folate biosynthesis
Organism: an organism or community that the file does not name
12 reactions and 18 genes.
The model file names no subsystems; reactions are grouped by the subsystem or pathway that their identifiers have in BiGG, VMH, KEGG or MetaCyc, so a group may be only a fragment of its pathway.
The model names genes by KEGG entries, such as cpin:CPIN18020_0585. These are probably homologs, not this organism's own genes.

1. Gtp 8,9-Hydrolase, EC 3.5.4.16
   H2O + GTP => Formamidopyrimidine nucleoside triphosphate + H+  (cytosol)
   Genes: cpin:CPIN18020_0585 or fva:FV113G1_34140 or cdf:CD630_14490

2. Formamidopyrimidine Nucleoside Triphosphate Amidohydrolase, EC 3.5.4.16
   H2O + Formamidopyrimidine nucleoside triphosphate <=> Formate + 2,5-Diaminopyrimidine nucleoside triphosphate + H+  (cytosol)
   Genes: cpin:CPIN18020_0585 or fva:FV113G1_34140 or cdf:CD630_14490

3. 2,5-Diaminopyrimidine Nucleoside Triphosphate Mutase, EC 3.5.4.16
   2,5-Diaminopyrimidine nucleoside triphosphate <=> 2,5-Diamino-6-(5'-triphosphoryl-3',4'-trihydroxy-2'-oxopentyl)- amino-4-oxopyrimidine  (cytosol)
   Genes: cpin:CPIN18020_0585 or fva:FV113G1_34140 or cdf:CD630_14490

4. 2-Amino-4-Hydroxy-6-(Erythro-1,2,3-Trihydroxypropyl) Dihydropteridine Triphosphate Hydrolase, EC 3.5.4.16
   2,5-Diamino-6-(5'-triphosphoryl-3',4'-trihydroxy-2'-oxopentyl)- amino-4-oxopyrimidine => 7,8-Dihydroneopterin 3'-triphosphate + H2O  (cytosol)
   Genes: cpin:CPIN18020_0585 or fva:FV113G1_34140 or cdf:CD630_14490

5. 2-Amino-4-Hydroxy-6-(Erythro-1,2,3-Trihydroxypropyl) Dihydropteridine Triphosphate Phosphohydrolase (Alkaline Optimum), EC 3.1.3.1
   3 H2O + 7,8-Dihydroneopterin 3'-triphosphate => Dihydroneopterin + 3 Phosphate + 2 H+  (cytosol)
   Genes: llm:llmg_1854 or pmo:Pmob_1448

6. Dihydroneopterin Aldolase, EC 4.1.2.25
   Dihydroneopterin <=> Glycolaldehyde + 6-hydroxymethyl dihydropterin  (cytosol)
   Genes: cdc:CD196_1323

7. 2-amino-4-hydroxy-6-hydroxymethyldihydropteridine diphosphokinase, EC 2.7.6.3
   6-hydroxymethyl dihydropterin + ATP <=> 2-Amino-4-hydroxy-6-hydroxymethyl-7-8-dihydropteridinediphosphate + AMP + 2 H+  (cytosol)
   Genes: cdf:CD630_14520

8. (2-amino-4-hydroxy-7,8-dihydropteridin-6-yl)methyl-diphosphate:4-aminobenzoate 2-amino-4-hydroxydihydropteridine-6-methenyltransferase, EC 2.5.1.15
   ABEE + 2-Amino-4-hydroxy-6-hydroxymethyl-7-8-dihydropteridinediphosphate => PPi + Dihydropteroate  (cytosol)
   Genes: pdc:CDIF630_01614

9. 7,8-dihydrofolate synthetase, EC 6.3.2.12, 6.3.2.17
   L-Glutamate + Dihydropteroate + ATP => Dihydrofolate + ADP + Phosphate + H+  (cytosol)
   Genes: cdf:CD630_32530 or erm:EYR00_09860

10. Molybdenum Cofactor Biosynthesis Protein 1, EC 4.1.99.18
   H2O + GTP => 8-amino-2,12,12-trihydroxy-4,4a,5a,6,9,10,11,11a,12,12a-decahydro-[1,3,2]dioxaphosphinino[4',5':5,6]pyrano[3,2-g]pteridine 2-oxide + PPi + H+  (cytosol)
   Genes: mpz:Marpi_1498 or mev:Metev_1605 or cdf:CD630_17130 or fva:FV113G1_14010

11. Aminodeoxychorismate Synthase, EC 2.6.1.85
   L-Glutamine + Chorismate <=> L-Glutamate + ADC  (cytosol)
   Genes: cdf:CD630_14450 or cdc:CD196_1318

12. Aminodeoxychorismate Lyase, EC 4.1.3.38
   ADC => ABEE + Pyruvate + H+  (cytosol)
   Genes: cdf:CD630_14470 or cst:CLOST_1762